Others in Escherichia coli UMNF18
Subsystem of AGORA2 Escherichia coli UMNF18, a genome-scale metabolic model of Escherichia coli UMNF18, version 2.01. It holds 4 reactions and 4 genes.

reaction | equation | compartment | EC | gene rule | PMID
CRNCDH: Carnityl-CoA dehydratse | L-Carnitinyl-CoA ⇌ crotonobetainyl-CoA + H2O | cytosol | 4.2.1.149 | UMNF18_RS25795 | -
DHBS: 2,3-dihydroxybenzoate adenylate synthase | 2,3-Dihydroxybenzoate + ATP + H+ → (2,3-Dihydroxybenzoyl)adenylate + Diphosphate | cytosol | 2.7.7.58 | UMNF18_RS23255 | -
PRODTHLOX: NADPH protein-disulfide oxidoreductase | NADP+ + Protein dithiol ⇌ H+ + NADPH + Protein disulfide | cytosol | - | UMNF18_RS03275 | -
TRDOXOX: Peptide-methionine thioredoxin-disulfide S-oxidoreductase | H2O + Peptide-L-methionine + Oxidized thioredoxin ⇌ Peptide-L-methionine (R)-S-oxide + Reduced thioredoxin | cytosol | - | UMNF18_RS16010 | -

Genes: UMNF18_RS25795, UMNF18_RS23255, UMNF18_RS03275, UMNF18_RS16010